One subsystem of AGORA2 Lachnospiraceae bacterium 6 1 63FAA, a genome-scale metabolic model of Lachnospiraceae bacterium 6 1 63FAA, version 2.01: 23 reactions and 26 genes.
Reactions are grouped by the subsystem they have in other AGORA2 strains.

1. Aldehyde Dehydrogenase (Acetaldehyde, NAD), EC 1.2.1.3, 1.2.1.5
   Acetaldehyde + H2O + NAD+ → Acetate + 2 H+ + NADH  (cytoplasm)
   Genes: HMPREF0992_RS02210

2. Enolase, EC 4.2.1.11
   D-Glycerate 2-phosphate ⇌ H2O + Phosphoenolpyruvate  (cytoplasm)
   Genes: HMPREF0992_RS01625

3. Pyruvate Kinase, EC 2.7.1.40
   ADP + H+ + Phosphoenolpyruvate → ATP + Pyruvate  (cytoplasm)
   Genes: HMPREF0992_RS05145

4. L-Lactate Dehydrogenase, EC 1.1.1.27
   L-lactate + NAD+ ⇌ H+ + NADH + Pyruvate  (cytoplasm)
   Genes: HMPREF0992_RS09245

5. Pyruvate,phosphate dikinase., EC 2.7.9.1
   ATP + phosphate + Pyruvate → AMP + H+ + Phosphoenolpyruvate + Diphosphate  (cytoplasm)
   Genes: HMPREF0992_RS06245

6. fructose-1-phosphate kinase, EC 2.7.1.56
   ATP + D-Fructose 1-phosphate → ADP + D-Fructose 1,6-bisphosphate + H+  (cytoplasm)
   Genes: unknown gene and HMPREF0992_RS01220

7. Fructose-Bisphosphate Aldolase, EC 4.1.2.13
   D-Fructose 1,6-bisphosphate ⇌ Dihydroxyacetone phosphate + Glyceraldehyde 3-phosphate  (cytoplasm)
   Genes: HMPREF0992_RS02325 or HMPREF0992_RS06355

8. Triose-Phosphate Isomerase, EC 5.3.1.1
   Dihydroxyacetone phosphate ⇌ Glyceraldehyde 3-phosphate  (cytoplasm)
   Genes: HMPREF0992_RS01660 or HMPREF0992_RS06330

9. Glyceraldehyde-3-Phosphate Dehydrogenase, EC 1.2.1.12, 1.2.1.59
   Glyceraldehyde 3-phosphate + NAD+ + phosphate ⇌ 3-Phospho-D-glyceroyl phosphate + H+ + NADH  (cytoplasm)
   Genes: HMPREF0992_RS01670

10. Acylphosphatase, EC 3.6.1.7
   3-Phospho-D-glyceroyl phosphate + H2O → 3-Phospho-D-glycerate + H+ + phosphate  (cytoplasm)
   Genes: HMPREF0992_RS07040

11. Phosphoglycerate Kinase, EC 2.7.2.3
   3-Phospho-D-glycerate + ATP ⇌ 3-Phospho-D-glyceroyl phosphate + ADP  (cytoplasm)
   Genes: HMPREF0992_RS01665

12. Phosphoglycerate Mutase, EC 5.4.2.1, 5.4.2.11, 5.4.2.12
   D-Glycerate 2-phosphate ⇌ 3-Phospho-D-glycerate  (cytoplasm)
   Genes: HMPREF0992_RS01630

13. Fructose-Bisphosphatase, EC 3.1.3.11
   D-Fructose 1,6-bisphosphate + H2O → D-Fructose 6-phosphate + phosphate  (cytoplasm)
   Genes: HMPREF0992_RS05545

14. beta-D-Glucose 6-phosphate ketol-isomerase, EC 5.3.1.9
   beta-D-glucose 6-phosphate ⇌ D-Fructose 6-phosphate  (cytoplasm)
   Genes: HMPREF0992_RS06320 or HMPREF0992_RS11150

15. Phosphofructokinase, EC 2.7.1.11
   ATP + D-Fructose 6-phosphate → ADP + D-Fructose 1,6-bisphosphate + H+  (cytoplasm)
   Genes: HMPREF0992_RS02330 or HMPREF0992_RS06335 or HMPREF0992_RS07290 or HMPREF0992_RS02900 or HMPREF0992_RS05835

16. Glucose-6-Phosphate Isomerase, EC 5.3.1.9
   D-Glucose 6-phosphate ⇌ D-Fructose 6-phosphate  (cytoplasm)
   Genes: HMPREF0992_RS11150 or HMPREF0992_RS06320

17. aldose 1-epimerase (glucose), reversible, EC 5.1.3.3
   beta D-glucose ⇌ D-glucose  (cytoplasm)
   Genes: HMPREF0992_RS09760

18. Hexokinase (D-Glucose:ATP), EC 2.7.1.1, 2.7.1.2
   ATP + D-glucose → ADP + D-Glucose 6-phosphate + H+  (cytoplasm)
   Genes: HMPREF0992_RS08050

19. alpha-D-Glucose 6-phosphate ketol-isomerase, EC 5.3.1.9
   D-Glucose 6-phosphate ⇌ beta-D-glucose 6-phosphate  (cytoplasm)
   Genes: HMPREF0992_RS11150 or HMPREF0992_RS06320

20. glucose-1-phosphate adenylyltransferase, EC 2.7.7.27
   ATP + D-Glucose 1-phosphate + H+ → ADP alpha-D-glucoside(2-) + Diphosphate  (cytoplasm)
   Genes: (HMPREF0992_RS06610 or HMPREF0992_RS06605) and unknown gene

21. ATPD-glucose 6-phosphotransferase, EC 2.7.1.1
   ATP + beta D-glucose → ADP + beta-D-glucose 6-phosphate + H+  (cytoplasm)
   Genes: HMPREF0992_RS08050

22. Phosphofructokinase, EC 2.7.1.11
   ATP + D-Tagatose 6-phosphate → ADP + H+ + D-Tagatose 1,6-biphosphate  (cytoplasm)
   Genes: (HMPREF0992_RS01220 and unknown gene) or HMPREF0992_RS07290 or HMPREF0992_RS05835 or HMPREF0992_RS02900 or HMPREF0992_RS06335 or HMPREF0992_RS02330

23. D-Glyceraldehyde:NAD+ Oxidoreductase Ec:1.2.1.3
   D-Glyceraldehyde + H2O + NAD+ ⇌ D-glycerate + 2 H+ + NADH  (cytoplasm)
   Genes: HMPREF0992_RS02210

Genes: HMPREF0992_RS07040, HMPREF0992_RS02210, HMPREF0992_RS01625, HMPREF0992_RS02325, HMPREF0992_RS06355, HMPREF0992_RS05545, HMPREF0992_RS01220, HMPREF0992_RS11150, HMPREF0992_RS06320, HMPREF0992_RS09760, HMPREF0992_RS01670, HMPREF0992_RS06610, HMPREF0992_RS06605, HMPREF0992_RS08050, HMPREF0992_RS09245, HMPREF0992_RS02330, HMPREF0992_RS06335, HMPREF0992_RS07290, HMPREF0992_RS02900, HMPREF0992_RS05835, HMPREF0992_RS01665, HMPREF0992_RS01630, HMPREF0992_RS06245, HMPREF0992_RS05145, HMPREF0992_RS01660, HMPREF0992_RS06330

Subsystem: Glycolysis/gluconeogenesis